One subsystem of Path2Models BMID000000142678, a genome-scale metabolic model of Desulfovibrio hydrothermalis AM13 = DSM 14728: 2 reactions and 1 gene.
The model assigns no subsystems; reactions are grouped by the KEGG pathway of their KEGG reaction, so a group may be only a fragment of its pathway. Arrows are two-way because the pipeline did not curate directions.

1. trans-3-Chloro-2-propene-1-ol:NAD+ oxidoreductase, EC 1.1.1.1
   H(+) + NADH(2-) + trans-3-Chloroallyl aldehyde <-> 3-chloroprop-2-en-1-ol + NAD(+)  (intracellular)
   Genes: DESAM_20447
   KEGG R05233

2. cis-3-chloro-2-propene-1-ol:NAD+ oxidoreductase, EC 1.1.1.1
   H(+) + NADH(2-) + cis-3-Chloroallyl aldehyde <-> cis-3-chloroprop-2-en-1-ol + NAD(+)  (intracellular)
   Genes: DESAM_20447
   KEGG R05234

Subsystem: Chloroalkane and chloroalkene degradation